Arginine and proline metabolism in Dermacoccus nishinomiyaensis
Subsystem of KBase model GCF_000725405.1, a genome-scale metabolic model of Dermacoccus nishinomiyaensis. It holds 19 reactions and 15 genes.
The model file names no subsystems; reactions are grouped by the subsystem or pathway that their identifiers have in BiGG, VMH, KEGG or MetaCyc, so a group may be only a fragment of its pathway.

1. N2-Acetyl-L-ornithine:2-oxoglutarate aminotransferase, EC 2.6.1.11
   2-Oxoglutarate + N-Acetylornithine ⇌ L-Glutamate + 2-Acetamido-5-oxopentanoate  (cytosol)
   Genes: HX89_RS08310

2. ATP:L-glutamate 5-phosphotransferase, EC 2.7.2.11
   ATP + L-Glutamate ⇌ ADP + L-Glutamyl 5-phosphate  (cytosol)
   Genes: HX89_RS09035

3. L-glutamate-5-semialdehyde:NADP+ 5-oxidoreductase (phosphorylating), EC 1.2.1.41
   NADPH + H+ + L-Glutamyl 5-phosphate → NADP + Phosphate + L-Glutamate5-semialdehyde  (cytosol)
   Genes: HX89_RS09015

4. L-glutamate 5-semialdehyde dehydratase (spontaneous)
   L-Glutamate5-semialdehyde → H2O + H+ + 1-Pyrroline-5-carboxylate  (cytosol)

5. Proline dehydrogenase, EC 1.5.99.8
   FAD + L-Proline ⇌ FADH2 + 1-Pyrroline-5-carboxylate  (cytosol)
   Genes: HX89_RS12830 and HX89_RS12020

6. L-Proline:NADP+ 5-oxidoreductase, EC 1.5.1.2
   NADP + L-Proline ⇌ NADPH + 2 H+ + 1-Pyrroline-5-carboxylate  (cytosol)
   Genes: HX89_RS12015

7. L-Proline:NAD+ 5-oxidoreductase, EC 1.5.1.2
   NAD + L-Proline ⇌ NADH + 2 H+ + 1-Pyrroline-5-carboxylate  (cytosol)
   Genes: HX89_RS12015

8. L-Glutamate 5-semialdehyde:NAD+ oxidoreductase, EC 1.2.1.88, 1.5.1.12
   H2O + NAD + L-Glutamate5-semialdehyde → NADH + L-Glutamate + 2 H+  (cytosol)
   Genes: HX89_RS12830

9. Acetyl-CoA:L-glutamate N-acetyltransferase, EC 2.3.1.1
   Acetyl-CoA + L-Glutamate → CoA + H+ + N-Acetyl-L-glutamate  (cytosol)
   Genes: HX89_RS08320 and HX89_RS12075

10. N2-Acetyl-L-ornithine:L-glutamate N-acetyltransferase, EC 2.3.1.35
   L-Glutamate + N-Acetylornithine ⇌ Ornithine + N-Acetyl-L-glutamate  (cytosol)
   Genes: HX89_RS08320

11. L-ornithine ammonia-lyase (cyclizing; L-proline-forming), EC 4.3.1.12
   Ornithine → NH3 + L-Proline  (cytosol)
   Genes: HX89_RS09875

12. Carbamoyl-phosphate:L-ornithine carbamoyltransferase, EC 2.1.3.3
   Ornithine + Carbamoylphosphate → Phosphate + H+ + Citrulline  (cytosol)
   Genes: HX89_RS08305

13. L-ornithine carboxy-lyase (putrescine-forming), EC 4.1.1.17
   Ornithine + H+ → CO2 + Putrescine  (cytosol)

14. ATP:N-acetyl-L-glutamate 5-phosphotransferase, EC 2.7.2.8
   ATP + N-Acetyl-L-glutamate ⇌ ADP + n-acetylglutamyl-phosphate  (cytosol)
   Genes: HX89_RS08315

15. N-acetyl-L-glutamate-5-semialdehyde:NADP+ 5-oxidoreductase (phosphrylating), EC 1.2.1.38
   NADPH + H+ + n-acetylglutamyl-phosphate → NADP + Phosphate + 2-Acetamido-5-oxopentanoate  (cytosol)
   Genes: HX89_RS08330

16. 4-Guanidinobutanamide amidohydrolase, EC 3.5.1.4
   H2O + 4-Guanidinobutanamide → NH3 + 4-Guanidinobutanoate  (cytosol)
   Genes: HX89_RS02060

17. trans-4-Hydroxy-L-proline:(acceptor) oxidoreductase, EC 1.5.-.-
   FAD + trans-4-Hydroxy-L-proline ⇌ FADH2 + 3-Hydroxy-L-1-pyrroline-5-carboxylate  (cytosol)
   Genes: HX89_RS12830 and HX89_RS12020

18. 4-Aminobutyraldehyde:NAD+ oxidoreductase, EC 1.2.1.3
   H2O + NADP + 4-Aminobutanal → NADPH + 2 H+ + GABA  (cytosol)
   Genes: HX89_RS01470 and HX89_RS10595

19. 4-aminobutanal:NAD+ 1-oxidoreductase, EC 1.2.1.-, 1.2.1.19, 1.2.1.3
   H2O + NAD + 4-Aminobutanal → NADH + 2 H+ + GABA  (cytosol)
   Genes: HX89_RS01470 and HX89_RS10595